Ascorbate and aldarate metabolism in Xenorhabdus nematophila (strain ATCC 19061 / DSM 3370 / LMG 1036 / NCIB 9965 / AN6)
Subsystem of Path2Models BMID000000141223, a genome-scale metabolic model of Xenorhabdus nematophila (strain ATCC 19061 / DSM 3370 / LMG 1036 / NCIB 9965 / AN6). It holds 3 reactions and 6 genes.
The model assigns no subsystems; reactions are grouped by the KEGG pathway of their KEGG reaction, so a group may be only a fragment of its pathway. Arrows are two-way because the pipeline did not curate directions.

1. UDP-glucose:NAD+ 6-oxidoreductase (MNXR24865_i), EC 1.1.1.22
   H2O + UDP-D-glucose(2-) + 2 NAD(+) <-> 3 H(+) + 2 NADH(2-) + UDP-alpha-D-glucuronate(3-)  (intracellular)
   Genes: XNC1_RS10410 or MetaCyc_GHY4_111_MONOMER or MetaCyc_GHY4_2482_MONOMER
   KEGG R00286

2. R07671 (MNXR60472_i), EC 2.7.1.69
   ascorbate + Protein N(pi)-phospho-L-histidine <-> Protein histidine + L-ascorbate-6-phosphate  (intracellular)
   Genes: XNC1_RS11805 or XNC1_RS11810 or XNC1_RS11815
   KEGG R07671

3. L-ribulose-5-phosphate 4-epimerase (MNXR4588_i), EC 5.1.3.4
   D-xylulose 5-phosphate(2-) <-> L-ribulose 5-phosphate(2-)  (intracellular)
   KEGG R05850

Genes: XNC1_RS10410, MetaCyc_GHY4_111_MONOMER, MetaCyc_GHY4_2482_MONOMER, XNC1_RS11805, XNC1_RS11810, XNC1_RS11815